Naphthalene degradation - Paenibacillus polymyxa Sb3-1
KEGG pathway ppoy00626
Organism: Paenibacillus polymyxa Sb3-1 (Prokaryotes > Bacteria > Bacilli > Paenibacillus)
The steps and any description are KEGG's general ones. This genome's genes are matched to them by orthology.
Class: Metabolism > Xenobiotics biodegradation and metabolism

Reactions:
* 1-Hydroxymethylnaphthalene => 1-Naphthaldehyde. 1-Hydroxymethylnaphthalene + NAD+ <=> 1-Naphthaldehyde + NADH + H+ (R06917, EC 1.1.1.1). Catalysed by S-(hydroxymethyl)glutathione dehydrogenase / alcohol dehydrogenase: RE92_12390; acetaldehyde dehydrogenase / alcohol dehydrogenase: RE92_21475; alcohol dehydrogenase, propanol-preferring: RE92_00075, adhP (RE92_10275).
* (2-Naphthyl)methanol => 2-Naphthaldehyde. (2-Naphthyl)methanol + NAD+ <=> 2-Naphthaldehyde + NADH + H+ (R06927, EC 1.1.1.1). Catalysed by S-(hydroxymethyl)glutathione dehydrogenase / alcohol dehydrogenase: RE92_12390; acetaldehyde dehydrogenase / alcohol dehydrogenase: RE92_21475; alcohol dehydrogenase, propanol-preferring: RE92_00075, adhP.
